One subsystem of AGORA 1.03 Eubacterium sulci ATCC 35585, a genome-scale metabolic model of Eubacterium sulci ATCC 35585: 9 reactions and 6 genes.

reaction | equation | compartment | EC | gene rule | PMID
acyl-carrier protein synthase | apoprotein + CoA -> acyl carrier protein + H+ + adenosine 3,5-bismonophosphate(4-) | cytosol | 2.7.8.7 | g.216330.CDS.282 | -
Pantothenate Kinase | ATP + (R)-Pantothenate -> D-4-Phosphopantothenate + ADP + H+ | cytosol | 2.7.1.33 | g.216330.CDS.528 | -
Phosphopantothenate-Cysteine Ligase | D-4-Phosphopantothenate + ATP + L-cysteine -> N-((R)-4-Phosphopantothenoyl)-L-cysteine + AMP + H+ + Diphosphate | cytosol | 6.3.2, 6.3.2.5 | g.216330.CDS.106 | -
Phosphopantothenoylcysteine Decarboxylase | N-((R)-4-Phosphopantothenoyl)-L-cysteine + H+ -> CO2 + Pantetheine 4-phosphate | cytosol | 4.1.1.36 | g.216330.CDS.106 and g.216330.CDS.106 | -
Phosphopantetheine Adenylyltransferase (Ec 2.7.7.3) | ATP + H+ + Pantetheine 4-phosphate -> Dephospho-CoA + Diphosphate | cytosol | - | g.216330.CDS.378 | -
Dephospho Coenzyme A Kinase | ATP + Dephospho-CoA -> ADP + CoA + H+ | cytosol | 2.7.1.24 | g.216330.CDS.300 | -
(R)-4-Phosphopantothenate:L-Cysteine Ligase Ec:6.3.2.5 | D-4-Phosphopantothenate + CTP + L-cysteine -> N-((R)-4-Phosphopantothenoyl)-L-cysteine + CMP + H+ + Diphosphate | cytosol | - | g.216330.CDS.106 | -
2 dehydropantoate formaldehyde lyase 3 methyl 2 oxobutanoate forming | 2-Dehydropantoate <-> 3-methyl-2-oxobutanoate + formaldehyde | cytosol | - | g.216330.CDS.484 | -
3-methyl-2-oxobutanoate hydroxymethyltransferase | 3-methyl-2-oxobutanoate + H2O + 5,10-Methylenetetrahydrofolate -> 2-Dehydropantoate + 5,6,7,8-Tetrahydrofolate | cytosol | 2.1.2.11 | g.216330.CDS.484 | -

Subsystem: CoA synthesis